One subsystem of AGORA2 Staphylococcus aureus M1092, a genome-scale metabolic model of Staphylococcus aureus M1092, version 2.01: 12 reactions and 9 genes.

1. 4-amino-5-hydroxymethyl-2-methylpyrimidine synthetase
   5-amino-1-(5-phospho-D-ribosyl)imidazole + Water -> 4-Amino-5-hydroxymethyl-2-methylpyrimidine + glycolaldehyde + 0.5 O2 + hydrogenphosphate  (cytosol)
   MetaNetX MNXR80464

2. hydroxymethylpyrimidine kinase (ATP), EC 2.7.1.49
   4-Amino-5-hydroxymethyl-2-methylpyrimidine + ATP -> 4-Amino-2-methyl-5-phosphomethylpyrimidine + ADP + proton  (cytosol)
   Genes: U5M_RS04315
   MetaNetX MNXR2985

3. phosphomethylpyrimidine kinase, EC 2.7.4.7
   4-Amino-2-methyl-5-phosphomethylpyrimidine + ATP -> 2-Methyl-4-amino-5-hydroxymethylpyrimidine diphosphate + ADP  (cytosol)
   Genes: 1158466.3.32_18.peg
   MetaNetX MNXR69768

4. thiamine-phosphate diphosphorylase, EC 2.5.1.3
   2-Methyl-4-amino-5-hydroxymethylpyrimidine diphosphate + 4-Methyl-5-(2-phosphoethyl)-thiazole + proton -> Diphosphate + Thiamin monophosphate  (cytosol)
   Genes: U5M_RS04305
   MetaNetX MNXR55960

5. Thiamin Phosphatase, EC 3.1.3.1, 3.1.3.100, 3.1.3.2
   Water + Thiamin monophosphate -> hydrogenphosphate + Thiamin  (cytosol)
   KEGG R02135; MetaNetX MNXR104823

6. Thiamin Pyrophosphokinase (Ec 2.7.6.2)
   ATP + Thiamin -> AMP + proton + Thiamine diphosphate  (cytosol)
   Genes: U5M_RS13265
   KEGG R00619; MetaNetX MNXR104886

7. thiaminase, EC 3.5.99.2
   Water + Thiamin -> 4-Amino-5-hydroxymethyl-2-methylpyrimidine + 4-Methyl-5-(2-hydroxyethyl)-thiazole + proton  (cytosol)
   Genes: U5M_RS04320
   MetaNetX MNXR5106

8. hydroxyethylthiazole kinase, EC 2.7.1.50
   4-Methyl-5-(2-hydroxyethyl)-thiazole + ATP -> 4-Methyl-5-(2-phosphoethyl)-thiazole + ADP + proton  (cytosol)
   Genes: U5M_RS04310
   MetaNetX MNXR2946

9. Thiamine-phosphate diphosphorylase
   2-Methyl-4-amino-5-hydroxymethylpyrimidine diphosphate + 4-Methyl-5-[2-(phosphonooxy)ethyl]-1,3-thiazole-2-carboxylate + 2 proton <-> Carbon dioxide + Diphosphate + Thiamin monophosphate  (cytosol)
   Genes: 1158466.3.30_5.peg

10. 4-amino-2-methyl-5-phosphomethylpyrimidine synthetase
   5-amino-1-(5-phospho-D-ribosyl)imidazole + Water + Nicotinamide adenine dinucleotide -> 4-Amino-2-methyl-5-phosphomethylpyrimidine + 2 Formate + 3 proton + Nicotinamide adenine dinucleotide - reduced  (cytosol)
   MetaNetX MNXR68362

11. tRNA uracil 4-sulfurtransferase
   Adenylyl-[ThiS protein] + S-sulfanylcysteine-[IscS protein] + Nicotinamide adenine dinucleotide phosphate - reduced <-> AMP + HS-[IscS protein] + Nicotinamide adenine dinucleotide phosphate + Thiocarboxy-[ThiS protein]  (cytosol)
   Genes: 1158466.3.2315_21.peg

12. thiazole phosphate synthesis
   ATP + L-cysteine + 1-deoxy-D-xylulose 5-phosphate + L-tyrosine -> 4-Hydroxy-benzyl alcohol + 4-Methyl-5-(2-phosphoethyl)-thiazole + L-alanine + AMP + Carbon dioxide + Water + proton + Diphosphate  (cytosol)
   Genes: U5M_RS15220 and unknown genes
   MetaNetX MNXR69971

Subsystem: Thiamine metabolism